Cardiolipin Biosynthesis CL(8:0/8:0/a-15:0/i-24:0) (SMP0346247, PW351995)

Organism: Mus musculus
Category: Metabolite Pathway / Metabolic
Propagated by homology from PW290560

Summary:
Cardiolipin (CL) is an important component of the inner mitochondrial membrane where it constitutes about 20% of the total lipid composition. It is essential for the optimal function of numerous enzymes that are involved in mitochondrial energy metabolism (Wikipedia). Cardiolipin biosynthesis occurs mainly in the mitochondria, but there also exists an alternative synthesis route for CDP-diacylglycerol that takes place in the endoplasmic reticulum. This second route may supplement this pathway. All membrane-localized enzymes are coloured dark green in the image. First, dihydroxyacetone phosphate (or glycerone phosphate) from glycolysis is used by the cytosolic enzyme glycerol-3-phosphate dehydrogenase [NAD(+)] to synthesize sn-glycerol 3-phosphate. Second, the mitochondrial outer membrane enzyme glycerol-3-phosphate acyltransferase esterifies an acyl-group to the sn-1 position of sn-glycerol 3-phosphate to form 1-acyl-sn-glycerol 3-phosphate (lysophosphatidic acid or LPA). Third, the enzyme 1-acyl-sn-glycerol-3-phosphate acyltransferase converts LPA into phosphatidic acid (PA or 1,2-diacyl-sn-glycerol 3-phosphate) by esterifying an acyl-group to the sn-2 position of the glycerol backbone. PA is then transferred to the inner mitochondrial membrane to continue cardiolipin synthesis. Fourth, magnesium-dependent phosphatidate cytidylyltransferase catalyzes the conversion of PA into CDP-diacylglycerol. Fifth, CDP-diacylglycerol--glycerol-3-phosphate 3-phosphatidyltransferase synthesizes phosphatidylglycerophosphate (PGP). Sixth, phosphatidylglycerophosphatase and protein-tyrosine phosphatase dephosphorylates PGP to form phosphatidylglycerol (PG). Last, cardiolipin synthase catalyzes the synthesis of cardiolipin by transferring a phosphatidyl group from a second CDP-diacylglycerol to PG. It requires a divalent metal cation cofactor.

Reactions among these elements:
1. Dihydroxyacetone phosphate + NADH => Glycerol 3-phosphate + NAD; catalyst: Glycerol-3-phosphate dehydrogenase [NAD(+)], cytoplasmic (Gpd1)
2. Octanoyl-CoA + Glycerol 3-phosphate => Coenzyme A + LysoPA(8:0/0:0); catalyst: Glycerol-3-phosphate acyltransferase (Gpam)
3. LysoPA(8:0/0:0) + Octanoyl-CoA => Coenzyme A + PA(8:0/8:0); catalyst: 1-Acyl-sn-glycerol-3-phosphate acyltransferase epsilon

Proteins:
Glycerol-3-phosphate dehydrogenase [NAD(+)], cytoplasmic (Gpd1, P13707); Glycerol-3-phosphate dehydrogenase [NAD(+)], cytoplasmic (Gpd1, Q5DTS5); 1-Acyl-sn-glycerol-3-phosphate acyltransferase epsilon (Agpat5, Q9D1E8); 1-acyl-sn-glycerol-3-phosphate acyltransferase epsilon (Agpat5, Q8CGN6); Phosphatidate cytidylyltransferase 2 (Cds2, Q99L43); Phosphatidate cytidylyltransferase 2 (Cds2, Q6NSU1); CDP-diacylglycerol--glycerol-3-phosphate 3-phosphatidyltransferase, mitochondrial (Pgs1, Q8BHF7); CDP-diacylglycerol--glycerol-3-phosphate 3-phosphatidyltransferase, mitochondrial (Pgs1, Q8R4R7); Phosphatidylglycerophosphatase and protein-tyrosine phosphatase 1 (Ptpmt1, Q66GT5); Phosphatidylglycerophosphatase and protein-tyrosine phosphatase 1 (Ptpmt1, Q9D622); Glycerol-3-phosphate acyltransferase; Cardiolipin synthase

Genes in the diagram:
Gpam, Crls1

Metabolites:
CDP-DG(a-15:0/i-24:0); Coenzyme A; Cytidine monophosphate; Cytidine triphosphate; Dihydroxyacetone phosphate; Glycerol 3-phosphate; Hydrogen Ion; LysoPA(8:0/0:0); NAD; NADH; Octanoyl-CoA; PA(8:0/8:0); PG(16:0/16:0); Phosphate; Pyrophosphate; Water

References:
PMID 3027100, PMID 3755721, PMID 3015943, PMID 1721057, PMID 16682971, PMID 16141072